# Pentose and glucuronate interconversions - Yersinia pseudotuberculosis 1
KEGG pathway ypc00040
Organism: Yersinia pseudotuberculosis 1 (Prokaryotes > Bacteria > Enterobacteria > Yersinia)
Derived from the reference map by orthology, which does not show that the pathway is active here.
Class: Metabolism > Carbohydrate metabolism

[Glucuronate degradation, glucuronate => pyruvate + glyceraldehyde-3P (module M00061, complete in this genome)]
Step 1: D-Glucuronate <=> D-Fructuronate (R01482, EC 5.3.1.12). Catalysed by glucuronate isomerase: BZ23_3074.
Step 2: D-Fructuronate <=> D-Mannonate. D-Mannonate + NAD+ <=> D-Fructuronate + NADH + H+ (R02454, EC 1.1.1.57). Catalysed by fructuronate reductase: BZ23_920.
Step 3: D-Mannonate <=> 2-Dehydro-3-deoxy-D-gluconate. D-Mannonate <=> 2-Dehydro-3-deoxy-D-gluconate + H2O (R05606, EC 4.2.1.8). Catalysed by mannonate dehydratase: uxuA (BZ23_921).
Step 4: 2-Dehydro-3-deoxy-D-gluconate <=> 2-Dehydro-3-deoxy-6-phospho-D-gluconate. ATP + 2-Dehydro-3-deoxy-D-gluconate <=> ADP + 2-Dehydro-3-deoxy-6-phospho-D-gluconate (R01541, EC 2.7.1.45). Catalysed by 2-dehydro-3-deoxygluconokinase: BZ23_3458.
Step 5: 2-Dehydro-3-deoxy-6-phospho-D-gluconate <=> Pyruvate + D-Glyceraldehyde 3-phosphate. 2-Dehydro-3-deoxy-6-phospho-D-gluconate <=> D-Glyceraldehyde 3-phosphate + Pyruvate (R05605, EC 4.1.2.14). Catalysed by 2-dehydro-3-deoxyphosphogluconate aldolase / (4S)-4-hydroxy-2-oxoglutarate aldolase: eda (BZ23_1612).

[Galacturonate degradation, bacteria, galacturonate => pyruvate + glyceraldehyde-3P (module M00631, complete in this genome)]
Step 1: D-Galacturonate <=> D-Tagaturonate (R01983, EC 5.3.1.12). Catalysed by glucuronate isomerase: BZ23_3074.
Step 2: D-Tagaturonate => D-Altronate. D-Altronate + NAD+ <=> D-Tagaturonate + NADH + H+ (R02555, EC 1.1.1.58). Catalysed by tagaturonate reductase: BZ23_3073.
Step 3: D-Altronate => 2-Dehydro-3-deoxy-D-gluconate. D-Altronate <=> 2-Dehydro-3-deoxy-D-gluconate + H2O (R01540, EC 4.2.1.7). Catalysed by altronate hydrolase: BZ23_3072.
Step 4: 2-Dehydro-3-deoxy-D-gluconate <=> 2-Dehydro-3-deoxy-6-phospho-D-gluconate. Reaction R01541 (BZ23_3458), as in step 4 of module M00061.
Step 5: 2-Dehydro-3-deoxy-6-phospho-D-gluconate <=> Pyruvate + D-Glyceraldehyde 3-phosphate. Reaction R05605 (eda), as in step 5 of module M00061.

[Further reactions]
UDP-glucose <=> UDP-glucuronate. UDP-glucose + H2O + 2 NAD+ <=> UDP-glucuronate + 2 NADH + 2 H+ (R00286, EC 1.1.1.22). Catalysed by UDPglucose 6-dehydrogenase: BZ23_1665.
D-Xylulose <=> D-Xylulose 5-phosphate. ATP + D-Xylulose <=> ADP + D-Xylulose 5-phosphate (R01639, EC 2.7.1.17). Catalysed by xylulokinase: xylB (BZ23_3523), xylB (BZ23_929).
Pectin => Pectate. Pectin + n H2O <=> n Methanol + Pectate (R02362, EC 3.1.1.11). Catalysed by pectinesterase: pemA (BZ23_41).
D-Glucose 1-phosphate => UDP-glucose. UTP + D-Glucose 1-phosphate <=> Diphosphate + UDP-glucose (R00289, EC 2.7.7.9). Catalysed by UTP--glucose-1-phosphate uridylyltransferase: galU (BZ23_1168), galU (BZ23_1169).
3-Dehydro-L-gulonate => 3-Dehydro-L-gulonate 6-phosphate. 3-Dehydro-L-gulonate + ATP <=> 3-Dehydro-L-gulonate 6-phosphate + ADP (R07127, EC 2.7.1.53). Catalysed by L-xylulokinase: lyx (BZ23_272).
L-Xylulose <=> L-Xylulose 5-phosphate. ATP + L-Xylulose <=> ADP + L-Xylulose 5-phosphate (R01901, EC 2.7.1.53). Catalysed by L-xylulokinase: lyx.
L-Xylulose <=> L-Xylulose 1-phosphate. ATP + L-Xylulose <=> ADP + L-Xylulose 1-phosphate (R01902, EC 2.7.1.5). Catalysed by rhamnulokinase: rhaB (BZ23_4025).
L-Xylulose 1-phosphate <=> Glycerone phosphate + Glycolaldehyde (R01785, EC 4.1.2.19). Catalysed by rhamnulose-1-phosphate aldolase: rhaD (BZ23_4023).
D-Xylose <=> D-Xylulose (R01432, EC 5.3.1.5). Catalysed by xylose isomerase: xylA (BZ23_3522).
D-Xylulose <=> D-Lyxose (R01898, EC 5.3.1.15). Catalysed by D-lyxose ketol-isomerase: BZ23_3430.
Pectate => 4-(4-Deoxy-alpha-D-gluc-4-enuronosyl)-D-galacturonate. Pectate <=> 4-(4-Deoxy-alpha-D-gluc-4-enuronosyl)-D-galacturonate + Pectate (R02361, EC 4.2.2.2, 4.2.2.9). Catalysed by pectate lyase: pelY (BZ23_3463); pectate disaccharide-lyase: BZ23_1930.
4-(4-Deoxy-alpha-D-gluc-4-enuronosyl)-D-galacturonate => 5-Dehydro-4-deoxy-D-glucuronate. 4-(4-Deoxy-alpha-D-gluc-4-enuronosyl)-D-galacturonate <=> 2 5-Dehydro-4-deoxy-D-glucuronate (R04382, EC 4.2.2.6). Catalysed by oligogalacturonide lyase: ogl (BZ23_1940).
5-Dehydro-4-deoxy-D-glucuronate <=> (4S)-4,6-Dihydroxy-2,5-dioxohexanoate (R04383, EC 5.3.1.17). Catalysed by 4-deoxy-L-threo-5-hexosulose-uronate ketol-isomerase: kduI (BZ23_1928).
Digalacturonate => 4-Deoxy-L-threo-hex-4-enopyranuronate. Digalacturonate <=> 4-Deoxy-L-threo-hex-4-enopyranuronate + D-Galacturonate (R13198, EC 4.2.2.6). Catalysed by oligogalacturonide lyase: ogl.
4-Deoxy-L-threo-hex-4-enopyranuronate <=> 5-Dehydro-4-deoxy-D-glucuronate (R13196, EC 4.2.99.25). Catalysed by unsaturated pyranuronate lyase: BZ23_1927.
2-Dehydro-3-deoxy-D-gluconate <=> (4S)-4,6-Dihydroxy-2,5-dioxohexanoate. 2-Dehydro-3-deoxy-D-gluconate + NAD+ <=> (4S)-4,6-Dihydroxy-2,5-dioxohexanoate + NADH + H+ (R01542, EC 1.1.1.127). Catalysed by 2-dehydro-3-deoxy-D-gluconate 5-dehydrogenase: kduD (BZ23_1929), kduD (BZ23_2679).
D-Ribulose 5-phosphate <=> D-Xylulose 5-phosphate (R01529, EC 5.1.3.1). Catalysed by ribulose-phosphate 3-epimerase: rpe (BZ23_3366).
D-Ribulose <=> D-Ribulose 5-phosphate. ATP + D-Ribulose <=> ADP + D-Ribulose 5-phosphate (R01526, EC 2.7.1.16, 2.7.1.47). Catalysed by L-ribulokinase: araB (BZ23_1739); D-ribulokinase: fGGY (BZ23_3192).
L-Arabinose <=> L-Ribulose (R01761, EC 5.3.1.4). Catalysed by L-arabinose isomerase: BZ23_1738.
L-Ribulose <=> L-Ribulose 5-phosphate. ATP + L-Ribulose <=> ADP + L-Ribulose 5-phosphate (R02439, EC 2.7.1.16). Catalysed by L-ribulokinase: araB.
L-Ribulose 5-phosphate <=> L-Xylulose 5-phosphate (R03244, EC 5.1.3.22). Catalysed by L-ribulose-5-phosphate 3-epimerase: BZ23_273.
L-Ribulose 5-phosphate <=> D-Xylulose 5-phosphate (R05850, EC 5.1.3.4). Catalysed by L-ribulose-5-phosphate 4-epimerase: araD (BZ23_1717), araD (BZ23_279).
D-Arabitol <=> D-Xylulose. D-Arabitol + NAD+ <=> D-Xylulose + NADH + H+ (R05604, EC 1.1.1.11). Catalysed by D-arabinitol 4-dehydrogenase: BZ23_1811.

[Modules complete in this genome]
Glucuronate degradation, glucuronate => pyruvate + glyceraldehyde-3P (M00061)
Galacturonate degradation, bacteria, galacturonate => pyruvate + glyceraldehyde-3P (M00631)
